One subsystem of Generated from BioCyc Pathway/Genome Database (djinnome/ypes214092cyc), a genome-scale metabolic model of an organism or community that the file does not name: 3 reactions and 1 gene.

- stearate + a holo-[acyl-carrier protein] + ATP -> a stearoyl-[acp] + AMP + diphosphate in the CCO-CYTOSOL. acyl-[acyl-carrier-protein] synthetase  (n-C18:0) (EC 6.2.1.20), encoded by YPO0793.
- a stearoyl-[acp] + NAD(P)H + H+ -> octadecanal + NAD(P)+ + a holo-[acyl-carrier protein] in the CCO-CYTOSOL. RXN-11707 (EC 1.2.1.80), no gene assigned.
- octadecanal + oxygen + 2 NADPH + H+ -> heptadecane + formate + H2O + 2 NADP+ in the CCO-CYTOSOL. Octadecanal alkane-lyase (EC 4.1.99.5), no gene assigned.

Subsystem: heptadecane biosynthesis